Pantothenate and CoA biosynthesis - Pseudomonas putida DLL-E4
KEGG pathway ppud00770
Organism: Pseudomonas putida DLL-E4 (Prokaryotes > Bacteria > other Gammaproteobacteria > Pseudomonas)
Genes are placed on KEGG's reference pathway by orthology. The organism may not use every step.
Class: Metabolism > Metabolism of cofactors and vitamins

## Coenzyme A biosynthesis, pantothenate => CoA (module M00120, complete in this genome)
(1) Pantothenate => D-4'-Phosphopantothenate. ATP + Pantothenate <=> ADP + D-4'-Phosphopantothenate (R03018, EC 2.7.1.33). Catalysed by type III pantothenate kinase: DW66_0447.
(2) D-4'-Phosphopantothenate => (R)-4'-Phosphopantothenoyl-L-cysteine. CTP + D-4'-Phosphopantothenate + L-Cysteine <=> CMP + Diphosphate + (R)-4'-Phosphopantothenoyl-L-cysteine (R04231, EC 6.3.2.5). Catalysed by phosphopantothenoylcysteine decarboxylase / phosphopantothenate---cysteine ligase: DW66_5706.
(3) (R)-4'-Phosphopantothenoyl-L-cysteine => Pantetheine 4'-phosphate. (R)-4'-Phosphopantothenoyl-L-cysteine <=> Pantetheine 4'-phosphate + CO2 (R03269, EC 4.1.1.36). Catalysed by phosphopantothenoylcysteine decarboxylase / phosphopantothenate---cysteine ligase: DW66_5706.
(4) Pantetheine 4'-phosphate <=> Dephospho-CoA. ATP + Pantetheine 4'-phosphate <=> Diphosphate + Dephospho-CoA (R03035, EC 2.7.7.3). Catalysed by pantetheine-phosphate adenylyltransferase: DW66_5361.
(5) Dephospho-CoA => CoA. ATP + Dephospho-CoA <=> ADP + CoA (R00130, EC 2.7.1.24). Catalysed by dephospho-CoA kinase: DW66_0643.

## Pyrimidine degradation, uracil => beta-alanine, thymine => 3-aminoisobutanoate (module M00046, complete in this genome)
(1) Uracil <=> 5,6-Dihydrouracil. 5,6-Dihydrouracil + NAD+ <=> Uracil + NADH + H+ (R00977, EC 1.3.1.1). Catalysed by dihydropyrimidine dehydrogenase (NAD+) subunit PreT: DW66_3889; dihydropyrimidine dehydrogenase (NAD+) subunit PreA: DW66_3890.
(2) 5,6-Dihydrouracil => 3-Ureidopropionate. 5,6-Dihydrouracil + H2O <=> 3-Ureidopropionate (R02269, EC 3.5.2.2). Catalysed by dihydropyrimidinase: DW66_3888.
(3) 3-Ureidopropionate => beta-Alanine. 3-Ureidopropionate + H2O <=> beta-Alanine + CO2 + Ammonia (R00905, EC 3.5.1.6). Catalysed by beta-ureidopropionase / N-carbamoyl-L-amino-acid hydrolase: DW66_2342, DW66_2672, DW66_3886.
(4) New starting compound: Thymine => (R)-5,6-Dihydrothymine. (R)-5,6-Dihydrothymine + NAD+ <=> Thymine + NADH + H+ (R11026, EC 1.3.1.1). Catalysed by dihydropyrimidine dehydrogenase (NAD+) subunit PreT: DW66_3889; dihydropyrimidine dehydrogenase (NAD+) subunit PreA: DW66_3890.
(5) (R)-5,6-Dihydrothymine => (R)-3-Ureidoisobutyrate. (R)-5,6-Dihydrothymine + H2O <=> (R)-3-Ureidoisobutyrate (R03055, EC 3.5.2.2). Catalysed by dihydropyrimidinase: DW66_3888.
(6) (R)-3-Ureidoisobutyrate => (R)-3-Amino-2-methylpropanoate. (R)-3-Ureidoisobutyrate + H2O <=> (R)-3-Amino-2-methylpropanoate + CO2 + Ammonia (R04666, EC 3.5.1.6). Catalysed by beta-ureidopropionase / N-carbamoyl-L-amino-acid hydrolase: DW66_2342, DW66_2672, DW66_3886.

## Pantothenate biosynthesis, valine/L-aspartate => pantothenate (module M00119, partly present)
(1) L-Valine <=> 3-Methyl-2-oxobutanoic acid. L-Valine + 2-Oxoglutarate <=> 3-Methyl-2-oxobutanoic acid + L-Glutamate (R01214, EC 2.6.1.42). Catalysed by branched-chain amino acid aminotransferase: DW66_2831.
(2) 3-Methyl-2-oxobutanoic acid => 2-Dehydropantoate. 5,10-Methylenetetrahydrofolate + 3-Methyl-2-oxobutanoic acid + H2O <=> Tetrahydrofolate + 2-Dehydropantoate (R01226, EC 2.1.2.11). Catalysed by 3-methyl-2-oxobutanoate hydroxymethyltransferase: DW66_4935.
(3) 2-Dehydropantoate <=> (R)-Pantoate. (R)-Pantoate + NADP+ <=> 2-Dehydropantoate + NADPH + H+ (R02472, EC 1.1.1.169). Catalysed by 2-dehydropantoate 2-reductase: DW66_2157, DW66_2566, DW66_4732.
(4) New starting compound: L-Aspartate => beta-Alanine. Reaction R00489. No gene is listed for this step.
(5) (R)-Pantoate + beta-Alanine => Pantothenate. ATP + (R)-Pantoate + beta-Alanine <=> AMP + Diphosphate + Pantothenate (R02473, EC 6.3.2.1). Catalysed by pantoate--beta-alanine ligase: DW66_4936.

## Further reactions
3-Aminopropanal => beta-Alanine. 3-Aminopropanal + NAD+ + H2O <=> beta-Alanine + NADH + H+ (R00904, EC 1.2.1.3). Catalysed by aldehyde dehydrogenase (NAD+): DW66_3459, DW66_3578, DW66_3595.
Pantetheine 4'-phosphate <=> Dephospho-CoA. Dephospho-CoA + H2O <=> Pantetheine 4'-phosphate + AMP (R03036, EC 3.6.1.9). Catalysed by nucleoside triphosphate diphosphatase: DW66_1231, DW66_1593.
CoA + Apo-[acyl-carrier protein] => Acyl-carrier protein + Adenosine 3',5'-bisphosphate. CoA + Apo-[acyl-carrier protein] <=> Adenosine 3',5'-bisphosphate + Acyl-carrier protein (R01625, EC 2.7.8.7). Catalysed by enterobactin synthetase component D / holo-[acyl-carrier protein] synthase: DW66_3516, DW66_4471.
Acyl-carrier protein => Pantetheine 4'-phosphate + Apo-[acyl-carrier protein]. Acyl-carrier protein + H2O <=> Pantetheine 4'-phosphate + Apo-[acyl-carrier protein] (R01623, EC 3.1.4.14). Catalysed by acyl carrier protein phosphodiesterase: DW66_4696.
Pyruvate => (S)-2-Acetolactate. (S)-2-Acetolactate + CO2 <=> 2 Pyruvate (R00226, EC 2.2.1.6). Catalysed by acetolactate synthase I/II/III large subunit: DW66_2902, DW66_4494, DW66_4647, DW66_4913; acetolactate synthase I/III small subunit: DW66_4912.
(S)-2-Acetolactate => (R)-2,3-Dihydroxy-3-methylbutanoate. (R)-2,3-Dihydroxy-3-methylbutanoate + NADP+ <=> (S)-2-Acetolactate + NADPH + H+ (R04439, EC 1.1.1.86). Catalysed by ketol-acid reductoisomerase: DW66_4911.
(R)-2,3-Dihydroxy-3-methylbutanoate => 3-Methyl-2-oxobutanoic acid. (R)-2,3-Dihydroxy-3-methylbutanoate <=> 3-Methyl-2-oxobutanoic acid + H2O (R04441, EC 4.2.1.9). Catalysed by dihydroxy-acid dehydratase: DW66_5367.
Pantetheine => Pantetheine 4'-phosphate. ATP + Pantetheine <=> ADP + Pantetheine 4'-phosphate (R02971, EC 2.7.1.33). Catalysed by type III pantothenate kinase: DW66_0447.
N-((R)-Pantothenoyl)-L-cysteine => (R)-4'-Phosphopantothenoyl-L-cysteine. ATP + N-((R)-Pantothenoyl)-L-cysteine <=> ADP + (R)-4'-Phosphopantothenoyl-L-cysteine (R04391, EC 2.7.1.33). Catalysed by type III pantothenate kinase: DW66_0447.

## Modules complete in this genome
Valine/isoleucine biosynthesis, pyruvate => valine / 2-oxobutanoate => isoleucine (M00019)
Pyrimidine degradation, uracil => beta-alanine, thymine => 3-aminoisobutanoate (M00046)
Coenzyme A biosynthesis, pantothenate => CoA (M00120)
